# Microbial metabolism in diverse environments - Streptomyces griseoincarnatus (part 1 of 2)
KEGG pathway sgro01120
Organism: Streptomyces griseoincarnatus (Prokaryotes > Bacteria > Actinomycetota > Streptomyces)
The steps and any description are KEGG's general ones. This genome's genes are matched to them by orthology.
Class: Pathway map

## Pentose phosphate pathway (Pentose phosphate cycle) (module M00004, complete in this genome)
(1) beta-D-Glucose 6-phosphate <=> D-Glucono-1,5-lactone 6-phosphate. beta-D-Glucose 6-phosphate + NADP+ <=> D-Glucono-1,5-lactone 6-phosphate + NADPH + H+ (R02736, EC 1.1.1.363, 1.1.1.49). Catalysed by glucose-6-phosphate 1-dehydrogenase: zwf (UBV09_07965), zwf (UBV09_29295). Alternatively: beta-D-Glucose 6-phosphate + NAD+ <=> D-Glucono-1,5-lactone 6-phosphate + NADH + H+ (R10907, EC 1.1.1.363). Catalysed by glucose-6-phosphate 1-dehydrogenase: zwf.
(2) D-Glucono-1,5-lactone 6-phosphate <=> 6-Phospho-D-gluconate. D-Glucono-1,5-lactone 6-phosphate + H2O <=> 6-Phospho-D-gluconate (R02035, EC 3.1.1.31). Catalysed by 6-phosphogluconolactonase: pgl (UBV09_07975); 6-phosphogluconolactonase: UBV09_31215.
(3) 6-Phospho-D-gluconate <=> D-Ribulose 5-phosphate. 6-Phospho-D-gluconate + NADP+ <=> D-Ribulose 5-phosphate + CO2 + NADPH + H+ (R01528, EC 1.1.1.44). Catalysed by 6-phosphogluconate dehydrogenase: gnd (UBV09_16890), gnd (UBV09_29280), gndA (UBV09_30715). Alternatively: 6-Phospho-D-gluconate + NAD+ <=> D-Ribulose 5-phosphate + CO2 + NADH + H+ (R10221, EC 1.1.1.343). Catalysed by 6-phosphogluconate dehydrogenase: gnd, gndA.
(4) D-Ribulose 5-phosphate <=> D-Xylulose 5-phosphate (R01529, EC 5.1.3.1). Catalysed by ribulose-phosphate 3-epimerase: rpe (UBV09_05565).
(5) From the product of step 3: D-Ribulose 5-phosphate <=> D-Ribose 5-phosphate. D-Ribose 5-phosphate <=> D-Ribulose 5-phosphate (R01056, EC 5.3.1.6). Catalysed by ribose 5-phosphate isomerase B: UBV09_04435, UBV09_11450.
(6) D-Ribose 5-phosphate + D-Xylulose 5-phosphate <=> Sedoheptulose 7-phosphate + D-Glyceraldehyde 3-phosphate. Sedoheptulose 7-phosphate + D-Glyceraldehyde 3-phosphate <=> D-Ribose 5-phosphate + D-Xylulose 5-phosphate (R01641, EC 2.2.1.1). Catalysed by transketolase: tkt (UBV09_07955), UBV09_28480, UBV09_29880.
(7) Sedoheptulose 7-phosphate + D-Glyceraldehyde 3-phosphate <=> D-Erythrose 4-phosphate + D-Fructose 6-phosphate (R08575, EC 2.2.1.2). Catalysed by transaldolase: tal (UBV09_07960).
(8) D-Erythrose 4-phosphate + D-Xylulose 5-phosphate <=> D-Fructose 6-phosphate + D-Glyceraldehyde 3-phosphate. D-Fructose 6-phosphate + D-Glyceraldehyde 3-phosphate <=> D-Erythrose 4-phosphate + D-Xylulose 5-phosphate (R01067, EC 2.2.1.1). Catalysed by transketolase: tkt, UBV09_28480, UBV09_29880.
(9) D-Fructose 6-phosphate <=> alpha-D-Glucose 6-phosphate. alpha-D-Glucose 6-phosphate <=> D-Fructose 6-phosphate (R13199, EC 5.3.1.9). Catalysed by glucose-6-phosphate isomerase: pgi (UBV09_08020), pgi (UBV09_29285).
(10) alpha-D-Glucose 6-phosphate <=> beta-D-Glucose 6-phosphate (R02739, EC 5.3.1.9). Catalysed by glucose-6-phosphate isomerase: pgi.

## Ectoine biosynthesis, aspartate => ectoine (module M00033, complete in this genome)
(1) L-Aspartate <=> 4-Phospho-L-aspartate. ATP + L-Aspartate <=> ADP + 4-Phospho-L-aspartate (R00480, EC 2.7.2.4). Catalysed by aspartate kinase: UBV09_17985.
(2) 4-Phospho-L-aspartate <=> L-Aspartate 4-semialdehyde. L-Aspartate 4-semialdehyde + Orthophosphate + NADP+ <=> 4-Phospho-L-aspartate + NADPH + H+ (R02291, EC 1.2.1.11). Catalysed by aspartate-semialdehyde dehydrogenase: UBV09_11510, UBV09_17990.
(3) L-Aspartate 4-semialdehyde <=> L-2,4-Diaminobutanoate. L-Glutamate + L-Aspartate 4-semialdehyde <=> 2-Oxoglutarate + L-2,4-Diaminobutanoate (R06977, EC 2.6.1.76). Catalysed by diaminobutyrate-2-oxoglutarate transaminase: ectB (UBV09_00050), ectB (UBV09_07630), ectB (UBV09_32925).
(4) L-2,4-Diaminobutanoate <=> N(gamma)-Acetyldiaminobutyrate. L-2,4-Diaminobutanoate + Acetyl-CoA <=> N(gamma)-Acetyldiaminobutyrate + CoA (R06978, EC 2.3.1.178). Catalysed by L-2,4-diaminobutyric acid acetyltransferase: ectA (UBV09_00055), ectA (UBV09_07625), ectA (UBV09_32920).
(5) N(gamma)-Acetyldiaminobutyrate <=> Ectoine. N(gamma)-Acetyldiaminobutyrate <=> H2O + Ectoine (R06979, EC 4.2.1.108). Catalysed by L-ectoine synthase: UBV09_00045, UBV09_07635, UBV09_32930.

## Assimilatory sulfate reduction, sulfate => H2S (module M00176, complete in this genome)
(1) Sulfate <=> Adenylyl sulfate. ATP + Sulfate <=> Diphosphate + Adenylyl sulfate (R00529, EC 2.7.7.4). Catalysed by sulfate adenylyltransferase subunit 1: UBV09_26995; sulfate adenylyltransferase subunit 2: cysD (UBV09_27000).
(2) Adenylyl sulfate <=> 3'-Phosphoadenylyl sulfate. ATP + Adenylyl sulfate <=> ADP + 3'-Phosphoadenylyl sulfate (R00509, EC 2.7.1.25). Catalysed by adenylylsulfate kinase: cysC (UBV09_27005).
(3) 3'-Phosphoadenylyl sulfate <=> Sulfite. Thioredoxin + 3'-Phosphoadenylyl sulfate <=> Thioredoxin disulfide + Sulfite + Adenosine 3',5'-bisphosphate (R02021, EC 1.8.4.8). Catalysed by phosphoadenosine phosphosulfate reductase: UBV09_27010.
(4) Sulfite <=> Hydrogen sulfide. Hydrogen sulfide + 6 Oxidized ferredoxin + 3 H2O <=> Sulfite + 6 Reduced ferredoxin + 6 H+ (R00859, EC 1.8.7.1). Catalysed by sulfite reductase (ferredoxin): UBV09_27020.

## Phosphate acetyltransferase-acetate kinase pathway, acetyl-CoA => acetate (module M00579, complete in this genome)
(1) Acetyl-CoA <=> Acetyl phosphate. Acetyl-CoA + Orthophosphate <=> CoA + Acetyl phosphate (R00230, EC 2.3.1.8). Catalysed by phosphate acetyltransferase: pta (UBV09_23635).
(2) Acetyl phosphate <=> Acetate. ATP + Acetate <=> ADP + Acetyl phosphate (R00315, EC 2.7.2.1). Catalysed by acetate kinase: UBV09_23630.

## CAM (Crassulacean acid metabolism), dark (module M00168, complete in this genome)
(1) Phosphoenolpyruvate + CO2 <=> Oxaloacetate. Orthophosphate + Oxaloacetate <=> H2O + Phosphoenolpyruvate + CO2 (R00345, EC 4.1.1.31). Catalysed by phosphoenolpyruvate carboxylase: ppc (UBV09_13845).
(2) Oxaloacetate <=> (S)-Malate. (S)-Malate + NAD+ <=> Oxaloacetate + NADH + H+ (R00342, EC 1.1.1.37). Catalysed by malate dehydrogenase: UBV09_20815.

## Reductive citrate cycle (Arnon-Buchanan cycle) (module M00173, partly present)
(1) Acetyl-CoA <=> Pyruvate. 2 Reduced ferredoxin + Acetyl-CoA + CO2 + 2 H+ <=> 2 Oxidized ferredoxin + Pyruvate + CoA (R01196, EC 1.2.7.11). Catalysed by 2-oxoglutarate/2-oxoacid ferredoxin oxidoreductase subunit alpha: UBV09_19805, UBV09_33210; 2-oxoglutarate/2-oxoacid ferredoxin oxidoreductase subunit beta: UBV09_19800, UBV09_33215.
(2) Pyruvate <=> Phosphoenolpyruvate. ATP + Pyruvate + Orthophosphate <=> AMP + Phosphoenolpyruvate + Diphosphate (R00206, EC 2.7.9.1). Catalysed by pyruvate, orthophosphate dikinase: ppdK (UBV09_00955), ppdK (UBV09_10690).
(3) Phosphoenolpyruvate <=> Oxaloacetate. Reaction R00345 (ppc), as in step 1 of module M00168.
Alternative to steps 2-3: Pyruvate <=> Oxaloacetate. ATP + Pyruvate + HCO3- <=> ADP + Orthophosphate + Oxaloacetate (R00344, EC 6.4.1.1). Catalysed by pyruvate carboxylase: UBV09_01955.
(4) Oxaloacetate <=> (S)-Malate. Reaction R00342 (UBV09_20815), as in step 2 of module M00168.
(5) (S)-Malate <=> Fumarate. (S)-Malate <=> Fumarate + H2O (R01082, EC 4.2.1.2). Catalysed by fumarate hydratase, class I: UBV09_21840; fumarate hydratase, class II: UBV09_21830.
(6) Fumarate <=> Succinate. Quinone + Succinate <=> Hydroquinone + Fumarate (R02164, EC 1.3.5.1). Catalysed by succinate dehydrogenase flavoprotein subunit: UBV09_02040, sdhA (UBV09_21000), UBV09_21995, UBV09_30895; succinate dehydrogenase iron-sulfur subunit: UBV09_20995, UBV09_21990, UBV09_30900; succinate dehydrogenase cytochrome b subunit: sdhC (UBV09_21010), UBV09_30890; succinate dehydrogenase membrane anchor subunit: UBV09_21005.
(7) Succinate <=> Succinyl-CoA. ATP + Succinate + CoA <=> ADP + Orthophosphate + Succinyl-CoA (R00405, EC 6.2.1.5). Catalysed by succinyl-CoA synthetase alpha subunit: sucD (UBV09_20760), sucD (UBV09_28860); succinyl-CoA synthetase beta subunit: sucC (UBV09_20755), sucC (UBV09_28855).
(8) Succinyl-CoA <=> 2-Oxoglutarate. 2 Reduced ferredoxin + Succinyl-CoA + CO2 + 2 H+ <=> 2 Oxidized ferredoxin + 2-Oxoglutarate + CoA (R01197, EC 1.2.7.11, 1.2.7.3). Catalysed by 2-oxoglutarate/2-oxoacid ferredoxin oxidoreductase subunit alpha: UBV09_19805, UBV09_33210; 2-oxoglutarate/2-oxoacid ferredoxin oxidoreductase subunit beta: UBV09_19800, UBV09_33215.
(9) 2-Oxoglutarate <=> Isocitrate. Isocitrate + NADP+ <=> 2-Oxoglutarate + CO2 + NADPH + H+ (R00267, EC 1.1.1.42). Catalysed by isocitrate dehydrogenase: UBV09_30110.
(10) Isocitrate <=> cis-Aconitate. Isocitrate <=> cis-Aconitate + H2O (R01900, EC 4.2.1.3). Catalysed by aconitate hydratase A / 2-methylisocitrate dehydratase: acnA (UBV09_26450).
(11) cis-Aconitate <=> Citrate. Citrate <=> cis-Aconitate + H2O (R01325, EC 4.2.1.3). Catalysed by aconitate hydratase A / 2-methylisocitrate dehydratase: acnA.
(12) Citrate <=> (3S)-Citryl-CoA. Reaction R01322. No gene is listed for this step.
(13) (3S)-Citryl-CoA <=> Oxaloacetate + Acetyl-CoA. Reaction R00354. No gene is listed for this step.

## Reductive pentose phosphate cycle (Calvin cycle) (module M00165, partly present)
(1) CO2 + D-Ribulose 1,5-bisphosphate <=> 3-Phospho-D-glycerate. Reaction R00024. No gene is listed for this step.
(2) 3-Phospho-D-glycerate <=> 3-Phospho-D-glyceroyl phosphate. ATP + 3-Phospho-D-glycerate <=> ADP + 3-Phospho-D-glyceroyl phosphate (R01512, EC 2.7.2.3). Catalysed by phosphoglycerate kinase: UBV09_08040.
(3) 3-Phospho-D-glyceroyl phosphate <=> D-Glyceraldehyde 3-phosphate. D-Glyceraldehyde 3-phosphate + Orthophosphate + NAD+ <=> 3-Phospho-D-glyceroyl phosphate + NADH + H+ (R01061, EC 1.2.1.12). Catalysed by glyceraldehyde 3-phosphate dehydrogenase (phosphorylating): UBV09_03405, gap (UBV09_08045), gap (UBV09_15400).
(4) D-Glyceraldehyde 3-phosphate <=> Glycerone phosphate (R01015, EC 5.3.1.1). Catalysed by triosephosphate isomerase (TIM): tpiA (UBV09_08035).
(5) D-Glyceraldehyde 3-phosphate + Glycerone phosphate <=> D-Fructose 1,6-bisphosphate. D-Fructose 1,6-bisphosphate <=> Glycerone phosphate + D-Glyceraldehyde 3-phosphate (R01068, EC 4.1.2.13). Catalysed by fructose-bisphosphate aldolase, class II: fbaA (UBV09_17830), UBV09_32680.
(6) D-Fructose 1,6-bisphosphate <=> D-Fructose 6-phosphate. D-Fructose 1,6-bisphosphate + H2O <=> D-Fructose 6-phosphate + Orthophosphate (R00762, EC 3.1.3.11). Catalysed by fructose-1,6-bisphosphatase II: glpX (UBV09_21855).
(7) D-Fructose 6-phosphate + D-Glyceraldehyde 3-phosphate <=> D-Erythrose 4-phosphate + D-Xylulose 5-phosphate. Reaction R01067 (tkt, UBV09_28480, UBV09_29880), as in step 8 of module M00004.
(8) D-Erythrose 4-phosphate + Glycerone phosphate <=> Sedoheptulose 1,7-bisphosphate. Sedoheptulose 1,7-bisphosphate <=> Glycerone phosphate + D-Erythrose 4-phosphate (R01829, EC 4.1.2.13). Catalysed by fructose-bisphosphate aldolase, class II: fbaA, UBV09_32680.
(9) From the product of step 7: D-Erythrose 4-phosphate + D-Fructose 6-phosphate <=> Sedoheptulose 7-phosphate + D-Glyceraldehyde 3-phosphate. Reaction R08575 (tal), as in step 7 of module M00004.
(10) From the product of step 8: Sedoheptulose 1,7-bisphosphate <=> Sedoheptulose 7-phosphate. Reaction R01845. No gene is listed for this step.
(11) Sedoheptulose 7-phosphate + D-Glyceraldehyde 3-phosphate <=> D-Ribose 5-phosphate + D-Xylulose 5-phosphate. Reaction R01641 (tkt, UBV09_28480, UBV09_29880), as in step 6 of module M00004.
(12) D-Ribose 5-phosphate <=> D-Ribulose 5-phosphate. Reaction R01056 (UBV09_04435, UBV09_11450), as in step 5 of module M00004.
(13) From the product of step 11: D-Xylulose 5-phosphate <=> D-Ribulose 5-phosphate. Reaction R01529 (rpe), as in step 4 of module M00004.
(14) D-Ribulose 5-phosphate <=> D-Ribulose 1,5-bisphosphate. Reaction R01523. No gene is listed for this step.

## Lysine degradation, bacteria, L-lysine => glutarate => succinate/acetyl-CoA (module M00957, partly present)
(1) L-Lysine <=> 5-Aminopentanamide. L-Lysine + Oxygen <=> 5-Aminopentanamide + CO2 + H2O (R00449, EC 1.13.12.2). Catalysed by lysine 2-monooxygenase: UBV09_05500.
(2) 5-Aminopentanamide <=> 5-Aminopentanoate. 5-Aminopentanamide + H2O <=> 5-Aminopentanoate + Ammonia (R02273, EC 3.5.1.30). Catalysed by 5-aminopentanamidase: UBV09_05505.
(3) 5-Aminopentanoate <=> 5-Oxopentanoate. 5-Aminopentanoate + 2-Oxoglutarate <=> 5-Oxopentanoate + L-Glutamate (R02274, EC 2.6.1.48). Catalysed by 4-aminobutyrate aminotransferase / (S)-3-amino-2-methylpropionate transaminase / 5-aminovalerate transaminase: gabT (UBV09_24705).
(4) 5-Oxopentanoate <=> Glutarate. 5-Oxopentanoate + NAD+ + H2O <=> Glutarate + NADH + H+ (R02401, EC 1.2.1.20). Catalysed by succinate-semialdehyde dehydrogenase / glutarate-semialdehyde dehydrogenase: UBV09_04335, UBV09_20620.
(5) Glutarate + 2-Oxoglutarate <=> (S)-2-Hydroxyglutarate + Succinate. Reaction R12216. No gene is listed for this step.
(6) (S)-2-Hydroxyglutarate <=> 2-Oxoglutarate. (S)-2-Hydroxyglutarate + Quinone <=> 2-Oxoglutarate + Hydroquinone (R12217, EC 1.1.5.13). Catalysed by (S)-2-hydroxyglutarate dehydrogenase: lhgO (UBV09_15895).
(7) From the product of step 4: Glutarate <=> Glutaryl-CoA. Reaction R13035. No gene is listed for this step.
(8) Glutaryl-CoA <=> Crotonoyl-CoA. Glutaryl-CoA + Electron-transferring flavoprotein <=> Crotonoyl-CoA + Reduced electron-transferring flavoprotein + CO2 (R02488, EC 1.3.8.6). Catalysed by glutaryl-CoA dehydrogenase: UBV09_06990.
(9) Crotonoyl-CoA <=> (S)-3-Hydroxybutanoyl-CoA. (S)-3-Hydroxybutanoyl-CoA <=> Crotonoyl-CoA + H2O (R03026, EC 4.2.1.17). Catalysed by enoyl-CoA hydratase: UBV09_23795; 3-hydroxyacyl-CoA dehydrogenase / enoyl-CoA hydratase / 3-hydroxybutyryl-CoA epimerase: UBV09_29595.
(10) (S)-3-Hydroxybutanoyl-CoA <=> Acetoacetyl-CoA. (S)-3-Hydroxybutanoyl-CoA + NAD+ <=> Acetoacetyl-CoA + NADH + H+ (R01975, EC 1.1.1.35). Catalysed by 3-hydroxyacyl-CoA dehydrogenase / enoyl-CoA hydratase / 3-hydroxybutyryl-CoA epimerase: UBV09_29595.
(11) Acetoacetyl-CoA <=> Acetyl-CoA. 2 Acetyl-CoA <=> CoA + Acetoacetyl-CoA (R00238, EC 2.3.1.16, 2.3.1.9). Catalysed by acetyl-CoA C-acetyltransferase: UBV09_13605, UBV09_19395, UBV09_23525, UBV09_29590; acetyl-CoA acyltransferase: UBV09_04805, UBV09_26590.

## Phenylacetate degradation, phenylaxetate => acetyl-CoA/succinyl-CoA (module M00878, partly present)
(1) Phenylacetic acid <=> Phenylacetyl-CoA. ATP + Phenylacetic acid + CoA <=> AMP + Diphosphate + Phenylacetyl-CoA (R02539, EC 6.2.1.30). Catalysed by phenylacetate-CoA ligase: paaK (UBV09_03165).
(2) Phenylacetyl-CoA <=> 2-(1,2-Epoxy-1,2-dihydrophenyl)acetyl-CoA. Phenylacetyl-CoA + Oxygen + NADPH + H+ <=> 2-(1,2-Epoxy-1,2-dihydrophenyl)acetyl-CoA + H2O + NADP+ (R09838, EC 1.14.13.149). Catalysed by ring-1,2-phenylacetyl-CoA epoxidase subunit PaaA: paaA (UBV09_00450), paaA (UBV09_17090); ring-1,2-phenylacetyl-CoA epoxidase subunit PaaB: UBV09_00445, paaB (UBV09_17085); ring-1,2-phenylacetyl-CoA epoxidase subunit PaaC: paaC (UBV09_00440), paaC (UBV09_17080); ring-1,2-phenylacetyl-CoA epoxidase subunit PaaD: paaD (UBV09_00435), paaD (UBV09_17075); ring-1,2-phenylacetyl-CoA epoxidase subunit PaaE: UBV09_00430, paaE (UBV09_17070).
(3) 2-(1,2-Epoxy-1,2-dihydrophenyl)acetyl-CoA <=> 2-Oxepin-2(3H)-ylideneacetyl-CoA (R09837, EC 5.3.3.18). Catalysed by 2-(1,2-epoxy-1,2-dihydrophenyl)acetyl-CoA isomerase: UBV09_22225.
(4) 2-Oxepin-2(3H)-ylideneacetyl-CoA <=> 3-Oxo-5,6-dehydrosuberyl-CoA semialdehyde. Reaction R09836. No gene is listed for this step.
(5) 3-Oxo-5,6-dehydrosuberyl-CoA semialdehyde <=> 3-Oxo-5,6-dehydrosuberyl-CoA. Reaction R09820. No gene is listed for this step.
(6) 3-Oxo-5,6-dehydrosuberyl-CoA <=> 5-Carboxy-2-pentenoyl-CoA. 3-Oxo-5,6-dehydrosuberyl-CoA + CoA <=> 5-Carboxy-2-pentenoyl-CoA + Acetyl-CoA (R09839, EC 2.3.1.223). Catalysed by 2-(1,2-epoxy-1,2-dihydrophenyl)acetyl-CoA isomerase: UBV09_22225.
(7) 5-Carboxy-2-pentenoyl-CoA <=> (3S)-3-Hydroxyadipyl-CoA. 5-Carboxy-2-pentenoyl-CoA + H2O <=> (3S)-3-Hydroxyadipyl-CoA (R06942, EC 4.2.1.17). Catalysed by enoyl-CoA hydratase: UBV09_23795; 3-hydroxyacyl-CoA dehydrogenase / enoyl-CoA hydratase / 3-hydroxybutyryl-CoA epimerase: UBV09_29595.
(8) (3S)-3-Hydroxyadipyl-CoA <=> 3-Oxoadipyl-CoA. (3S)-3-Hydroxyadipyl-CoA + NAD+ <=> 3-Oxoadipyl-CoA + NADH + H+ (R06941, EC 1.1.1.157, 1.1.1.35). Catalysed by 3-hydroxybutyryl-CoA dehydrogenase: UBV09_06220, UBV09_17115, UBV09_23455, UBV09_28365; 3-hydroxyacyl-CoA dehydrogenase / enoyl-CoA hydratase / 3-hydroxybutyryl-CoA epimerase: UBV09_29595.
(9) 3-Oxoadipyl-CoA <=> Succinyl-CoA. Succinyl-CoA + Acetyl-CoA <=> CoA + 3-Oxoadipyl-CoA (R00829, EC 2.3.1.16). Catalysed by acetyl-CoA acyltransferase: UBV09_04805, UBV09_26590.

## F420 biosynthesis, archaea (module M00378, partly present)
(1) 5-Amino-6-(1-D-ribitylamino)uracil <=> 5-Amino-5-(4-hydroxybenzyl)-6-(D-ribitylimino)-5,6-dihydrouracil. 5-Amino-6-(1-D-ribitylamino)uracil + L-Tyrosine + S-Adenosyl-L-methionine <=> 5-Amino-5-(4-hydroxybenzyl)-6-(D-ribitylimino)-5,6-dihydrouracil + Iminoglycine + L-Methionine + 5'-Deoxyadenosine (R12161, EC 2.5.1.147). Catalysed by FO synthase: UBV09_14465.
(2) 5-Amino-5-(4-hydroxybenzyl)-6-(D-ribitylimino)-5,6-dihydrouracil <=> 7,8-Didemethyl-8-hydroxy-5-deazariboflavin. 5-Amino-5-(4-hydroxybenzyl)-6-(D-ribitylimino)-5,6-dihydrouracil + S-Adenosyl-L-methionine <=> 7,8-Didemethyl-8-hydroxy-5-deazariboflavin + Ammonia + L-Methionine + 5'-Deoxyadenosine (R12162, EC 4.3.1.32). Catalysed by FO synthase: UBV09_14465.
(3) New starting compound: (2S)-2-Phospholactate <=> (2S)-Lactyl-2-diphospho-5'-guanosine. (2S)-2-Phospholactate + GTP <=> (2S)-Lactyl-2-diphospho-5'-guanosine + Diphosphate (R09397, EC 2.7.7.68). Catalysed by 2-phospho-L-lactate/phosphoenolpyruvate guanylyltransferase: cofC (UBV09_24290).
(4) (2S)-Lactyl-2-diphospho-5'-guanosine + 7,8-Didemethyl-8-hydroxy-5-deazariboflavin <=> Coenzyme F420-0. 7,8-Didemethyl-8-hydroxy-5-deazariboflavin + (2S)-Lactyl-2-diphospho-5'-guanosine <=> Coenzyme F420-0 + GMP (R09398, EC 2.7.8.28). Catalysed by LPPG:FO 2-phospho-L-lactate transferase: cofD (UBV09_13385).
(5) Coenzyme F420-0 <=> Coenzyme F420-1. Coenzyme F420-0 + GTP + L-Glutamate <=> Coenzyme F420-1 + GDP + Orthophosphate (R09399, EC 6.3.2.31). Catalysed by dehydro coenzyme F420 reductase / coenzyme F420-0:L-glutamate ligase / coenzyme F420-1:gamma-L-glutamate ligase: UBV09_13390.
(6) Coenzyme F420-1 <=> Coenzyme F420. Coenzyme F420-1 + GTP + L-Glutamate <=> Coenzyme F420 + GDP + Orthophosphate (R09400, EC 6.3.2.34). Catalysed by dehydro coenzyme F420 reductase / coenzyme F420-0:L-glutamate ligase / coenzyme F420-1:gamma-L-glutamate ligase: UBV09_13390.

## Trans-cinnamate degradation, trans-cinnamate => acetyl-CoA (module M00545, partly present)
(1) trans-Cinnamate <=> cis-3-(3-Carboxyethenyl)-3,5-cyclohexadiene-1,2-diol. trans-Cinnamate + Oxygen + NADH + H+ <=> cis-3-(3-Carboxyethenyl)-3,5-cyclohexadiene-1,2-diol + NAD+ (R06783, EC 1.14.12.19). Catalysed by 3-phenylpropionate/trans-cinnamate dioxygenase ferredoxin reductase component: UBV09_08860, UBV09_10600; 3-phenylpropionate/trans-cinnamate dioxygenase ferredoxin component: UBV09_07900.
(2) cis-3-(3-Carboxyethenyl)-3,5-cyclohexadiene-1,2-diol <=> trans-2,3-Dihydroxycinnamate. Reaction R06785. No gene is listed for this step.
(3) From the substrate of step 1: trans-Cinnamate => trans-3-Hydroxycinnamate. Reaction R06781. No gene is listed for this step.
(4) trans-3-Hydroxycinnamate <=> trans-2,3-Dihydroxycinnamate. trans-3-Hydroxycinnamate + Oxygen + NADH + H+ <=> trans-2,3-Dihydroxycinnamate + H2O + NAD+ (R06787, EC 1.14.13.127). Catalysed by 3-(3-hydroxy-phenyl)propionate hydroxylase: UBV09_25105, UBV09_30300.
(5) trans-2,3-Dihydroxycinnamate <=> 2-Hydroxy-6-ketononatrienedioate. trans-2,3-Dihydroxycinnamate + Oxygen <=> 2-Hydroxy-6-ketononatrienedioate (R06788, EC 1.13.11.16). Catalysed by 2,3-dihydroxyphenylpropionate 1,2-dioxygenase: UBV09_30325.
(6) 2-Hydroxy-6-ketononatrienedioate <=> 2-Hydroxy-2,4-pentadienoate. 2-Hydroxy-6-ketononatrienedioate + H2O <=> 2-Hydroxy-2,4-pentadienoate + Fumarate (R06789, EC 3.7.1.14). Catalysed by 2-hydroxy-6-oxonona-2,4-dienedioate hydrolase: UBV09_30320.
(7) 2-Hydroxy-2,4-pentadienoate <=> 4-Hydroxy-2-oxopentanoate. 2-Hydroxy-2,4-pentadienoate + H2O <=> 4-Hydroxy-2-oxopentanoate (R02601, EC 4.2.1.80). Catalysed by 2-keto-4-pentenoate hydratase: UBV09_30315.
(8) 4-Hydroxy-2-oxopentanoate <=> Acetaldehyde. Reaction R00750. No gene is listed for this step.
(9) Acetaldehyde <=> Acetyl-CoA. Acetaldehyde + CoA + NAD+ <=> Acetyl-CoA + NADH + H+ (R00228, EC 1.2.1.10). Catalysed by acetaldehyde dehydrogenase / alcohol dehydrogenase: adhE (UBV09_01680).

## Semi-phosphorylative Entner-Doudoroff pathway, gluconate => glycerate-3P (module M00308, partly present)
(1) D-Gluconic acid <=> 2-Dehydro-3-deoxy-D-gluconate. Reaction R01538. No gene is listed for this step.
(2) 2-Dehydro-3-deoxy-D-gluconate <=> 2-Dehydro-3-deoxy-6-phospho-D-gluconate. ATP + 2-Dehydro-3-deoxy-D-gluconate <=> ADP + 2-Dehydro-3-deoxy-6-phospho-D-gluconate (R01541, EC 2.7.1.45). Catalysed by 2-dehydro-3-deoxygluconokinase: UBV09_21590.
(3) 2-Dehydro-3-deoxy-6-phospho-D-gluconate <=> D-Glyceraldehyde 3-phosphate + Pyruvate (R05605, EC 4.1.2.14). Catalysed by 2-dehydro-3-deoxyphosphogluconate aldolase / (4S)-4-hydroxy-2-oxoglutarate aldolase: eda (UBV09_09815).
(4) D-Glyceraldehyde 3-phosphate <=> 3-Phospho-D-glyceroyl phosphate. Reaction R01061 (UBV09_03405, gap), as in step 3 of module M00165.
(5) 3-Phospho-D-glyceroyl phosphate <=> 3-Phospho-D-glycerate. Reaction R01512 (UBV09_08040), as in step 2 of module M00165.

## Assimilatory nitrate reduction, nitrate => ammonia (module M00531, partly present)
(1) Nitrate <=> Nitrite. Nitrite + Acceptor + H2O <=> Nitrate + Reduced acceptor (R00798, EC 1.7.99.-). Catalysed by assimilatory nitrate reductase electron transfer subunit: UBV09_10660; assimilatory nitrate reductase catalytic subunit: UBV09_10625.
(2) Nitrite <=> Ammonia. Ammonia + 3 NAD+ + 2 H2O <=> Nitrite + 3 NADH + 3 H+ (R00787, EC 1.7.1.15). Catalysed by nitrite reductase (NADH) large subunit: nirB (UBV09_10665); nitrite reductase (NADH) small subunit: nirD (UBV09_10670).

## Further reactions
Acetyl-CoA <=> Malonyl-CoA. ATP + Acetyl-CoA + HCO3- <=> ADP + Orthophosphate + Malonyl-CoA (R00742, EC 6.4.1.2). Catalysed by acetyl-CoA/propionyl-CoA/long-chain acyl-CoA carboxylase, biotin carboxylase, biotin carboxyl carrier protein: UBV09_21310.
3-Hydroxypropionyl-CoA <=> Propenoyl-CoA. 3-Hydroxypropionyl-CoA <=> Propenoyl-CoA + H2O (R03045, EC 4.2.1.17). Catalysed by enoyl-CoA hydratase: UBV09_23795; 3-hydroxyacyl-CoA dehydrogenase / enoyl-CoA hydratase / 3-hydroxybutyryl-CoA epimerase: UBV09_29595.
Propanoyl-CoA <=> (S)-Methylmalonyl-CoA. ATP + Propanoyl-CoA + HCO3- <=> ADP + Orthophosphate + (S)-Methylmalonyl-CoA (R01859, EC 6.4.1.3). Catalysed by acetyl-CoA/propionyl-CoA/long-chain acyl-CoA carboxylase, biotin carboxylase, biotin carboxyl carrier protein: UBV09_21310; propionyl-CoA/long-chain acyl-CoA carboxylase carboxyl transferase subunit: UBV09_21335; acyl-CoA carboxylase epsilon subunit: UBV09_21330.
(S)-Methylmalonyl-CoA <=> (R)-Methylmalonyl-CoA. (R)-Methylmalonyl-CoA <=> (S)-Methylmalonyl-CoA (R02765, EC 5.1.99.1). Catalysed by methylmalonyl-CoA/ethylmalonyl-CoA epimerase: mce (UBV09_23520).
(R)-Methylmalonyl-CoA <=> Succinyl-CoA (R00833, EC 5.4.99.2). Catalysed by methylmalonyl-CoA mutase, N-terminal domain: UBV09_21065, UBV09_33220.
2-Hydroxymuconate <=> gamma-Oxalocrotonate (R03966, EC 5.3.2.6). Catalysed by 4-oxalocrotonate tautomerase: UBV09_28950.
2-Hydroxy-5-methyl-cis,cis-muconate <=> 2-Oxo-5-methyl-cis-muconate (R05389, EC 5.3.2.6). Catalysed by 4-oxalocrotonate tautomerase: UBV09_28950.
Crotonoyl-CoA <=> (2S)-Ethylmalonyl-CoA. (2S)-Ethylmalonyl-CoA + NADP+ <=> Crotonoyl-CoA + CO2 + NADPH + H+ (R09291, EC 1.3.1.85). Catalysed by crotonyl-CoA carboxylase/reductase: ccrA (UBV09_00475).
(2S)-Ethylmalonyl-CoA <=> (2R)-Ethylmalonyl-CoA (R09979, EC 5.1.99.1). Catalysed by methylmalonyl-CoA/ethylmalonyl-CoA epimerase: mce.
(2R)-Ethylmalonyl-CoA <=> (2S)-Methylsuccinyl-CoA (R09292, EC 5.4.99.63). Catalysed by ethylmalonyl-CoA mutase: UBV09_28350.
Oxaloacetate + Acetyl-CoA <=> Citrate. Citrate + CoA <=> Acetyl-CoA + H2O + Oxaloacetate (R00351, EC 2.3.3.1). Catalysed by citrate synthase: UBV09_11905, UBV09_14655.
Isocitrate <=> Oxalosuccinate. Isocitrate + NADP+ <=> Oxalosuccinate + NADPH + H+ (R01899, EC 1.1.1.42). Catalysed by isocitrate dehydrogenase: UBV09_30110.
Oxalosuccinate <=> 2-Oxoglutarate. Oxalosuccinate <=> 2-Oxoglutarate + CO2 (R00268, EC 1.1.1.42). Catalysed by isocitrate dehydrogenase: UBV09_30110.
2-Oxoglutarate <=> L-Glutamate. L-Glutamate + NADP+ + H2O <=> 2-Oxoglutarate + Ammonia + NADPH + H+ (R00248, EC 1.4.1.13, 1.4.1.3, 1.4.1.4). Catalysed by glutamate dehydrogenase (NAD(P)+): UBV09_09730; glutamate dehydrogenase (NADP+): gdhA (UBV09_20125); glutamate synthase (NADPH) large chain: gltB (UBV09_08445); glutamate synthase (NADPH) small chain: UBV09_08195, UBV09_08440.
Glycine <=> L-Serine. 5,10-Methylenetetrahydrofolate + Glycine + H2O <=> Tetrahydrofolate + L-Serine (R00945, EC 2.1.2.1). Catalysed by glycine hydroxymethyltransferase: UBV09_20880, glyA (UBV09_23360), glyA (UBV09_23830).
D-Glycerate <=> 2-Phospho-D-glycerate. D-Glycerate + ATP <=> 2-Phospho-D-glycerate + ADP (R08572, EC 2.7.1.165). Catalysed by glycerate 2-kinase: UBV09_28320.
2-Phospho-D-glycerate <=> Phosphoenolpyruvate. 2-Phospho-D-glycerate <=> Phosphoenolpyruvate + H2O (R00658, EC 4.2.1.11). Catalysed by enolase 1/2/3: eno (UBV09_13690).
4-Methylbenzyl alcohol <=> p-Tolualdehyde. 4-Methylbenzyl alcohol + NAD+ <=> p-Tolualdehyde + NADH + H+ (R05282, EC 1.1.1.90). Catalysed by aryl-alcohol dehydrogenase: UBV09_00535.
2-Methylbenzyl alcohol <=> 2-Methylbenzaldehyde. 2-Methylbenzyl alcohol + NAD+ <=> 2-Methylbenzaldehyde + NADH + H+ (R05348, EC 1.1.1.90). Catalysed by aryl-alcohol dehydrogenase: UBV09_00535.
3-Methylbenzyl alcohol <=> 3-Methylbenzaldehyde. 3-Methylbenzyl alcohol + NAD+ <=> 3-Methylbenzaldehyde + NADH + H+ (R05347, EC 1.1.1.90). Catalysed by aryl-alcohol dehydrogenase: UBV09_00535.
Acetate <=> Acetyl-CoA. ATP + Acetate + CoA <=> AMP + Diphosphate + Acetyl-CoA (R00235, EC 6.2.1.1). Catalysed by acetyl-CoA synthetase: acs (UBV09_18300), UBV09_27400.
10-Formyltetrahydrofolate <=> 5,10-Methenyltetrahydrofolate. 5,10-Methenyltetrahydrofolate + H2O <=> 10-Formyltetrahydrofolate + H+ (R01655, EC 3.5.4.9). Catalysed by methylenetetrahydrofolate dehydrogenase (NADP+) / methenyltetrahydrofolate cyclohydrolase: UBV09_20800, UBV09_33310.
5,10-Methenyltetrahydrofolate <=> 5,10-Methylenetetrahydrofolate. 5,10-Methylenetetrahydrofolate + NADP+ <=> 5,10-Methenyltetrahydrofolate + NADPH (R01220, EC 1.5.1.5). Catalysed by methylenetetrahydrofolate dehydrogenase (NADP+) / methenyltetrahydrofolate cyclohydrolase: UBV09_20800, UBV09_33310.
5,10-Methylenetetrahydrofolate <=> 5-Methyltetrahydrofolate. 5-Methyltetrahydrofolate + NAD+ <=> 5,10-Methylenetetrahydrofolate + NADH + H+ (R07168, EC 1.5.1.54). Catalysed by methylenetetrahydrofolate reductase (NADH): metF (UBV09_08845), metF (UBV09_33250).
L-Lysine <=> Cadaverine. L-Lysine <=> Cadaverine + CO2 (R00462, EC 4.1.1.18). Catalysed by lysine decarboxylase: desA (UBV09_12165).
Maleic acid <=> Fumarate (R01087, EC 5.2.1.1). Catalysed by maleate isomerase: UBV09_12390.
(2R)-O-Phospho-3-sulfolactate <=> (2R)-3-Sulfolactate. (2R)-O-Phospho-3-sulfolactate + H2O <=> (2R)-3-Sulfolactate + Orthophosphate (R05789, EC 3.1.3.71). Catalysed by 2-phosphosulfolactate phosphatase: UBV09_32625.
(2R)-3-Sulfolactate <=> 3-Sulfopyruvate. (2R)-3-Sulfolactate + NAD+ <=> 3-Sulfopyruvate + NADH + H+ (R07136, EC 1.1.1.37). Catalysed by malate dehydrogenase: UBV09_20815.
D-Galactonate <=> 2-Dehydro-3-deoxy-D-galactonate. D-Galactonate <=> 2-Dehydro-3-deoxy-D-galactonate + H2O (R03033, EC 4.2.1.6). Catalysed by galactonate dehydratase: UBV09_10275.
5-Carboxymethyl-2-hydroxymuconate <=> 5-Carboxy-2-oxohept-3-enedioate (R04379, EC 5.3.3.10). Catalysed by 5-carboxymethyl-2-hydroxymuconate isomerase: UBV09_09345.
Cyclohexane-1-carboxylate <=> Cyclohexane-1-carbonyl-CoA. Cyclohexane-1-carboxylate + CoA + ATP <=> Cyclohexane-1-carbonyl-CoA + AMP + Diphosphate (R05620, EC 6.2.1.-). Catalysed by cyclohexanecarboxylate-CoA ligase: UBV09_09735.
3-Oxopropanoate <=> Acetyl-CoA. 3-Oxopropanoate + CoA + NAD+ <=> Acetyl-CoA + CO2 + NADH + H+ (R00705, EC 1.2.1.18, 1.2.1.27). Catalysed by malonate-semialdehyde dehydrogenase (acetylating) / methylmalonate-semialdehyde dehydrogenase: mmsA (UBV09_11875).
3-Oxopropanoate <=> Acetyl-CoA. 3-Oxopropanoate + CoA + NADP+ <=> Acetyl-CoA + CO2 + NADPH + H+ (R00706, EC 1.2.1.18). Catalysed by malonate-semialdehyde dehydrogenase (acetylating) / methylmalonate-semialdehyde dehydrogenase: mmsA.
D-Fructose 6-phosphate <=> D-Fructose 1,6-bisphosphate. ATP + D-Fructose 6-phosphate <=> ADP + D-Fructose 1,6-bisphosphate (R00756, EC 2.7.1.11). Catalysed by ATP-dependent phosphofructokinase / diphosphate-dependent phosphofructokinase: UBV09_04375, UBV09_08920, UBV09_23640.
2-Oxo-2,3-dihydrofuran-5-acetate <=> 3-Oxoadipate. 2-Oxo-2,3-dihydrofuran-5-acetate + H2O <=> 3-Oxoadipate (R02991, EC 3.1.1.24). Catalysed by 3-oxoadipate enol-lactonase / 4-carboxymuconolactone decarboxylase: UBV09_28150.
Benzyl alcohol <=> Benzaldehyde. Benzyl alcohol + NAD+ <=> Benzaldehyde + NADH + H+ (R01763, EC 1.1.1.90). Catalysed by aryl-alcohol dehydrogenase: UBV09_00535.
Thiosulfate <=> Tetrathionate. 2 Thiosulfate + Decylubiquinone <=> Tetrathionate + Decylubiquinol (R07177, EC 1.8.5.2). Catalysed by thiosulfate dehydrogenase (quinone) large subunit: UBV09_01795, UBV09_20665.
(Z)-But-2-ene-1,2,3-tricarboxylate <=> (2S,3R)-3-Hydroxybutane-1,2,3-tricarboxylate. (2S,3R)-3-Hydroxybutane-1,2,3-tricarboxylate <=> (Z)-But-2-ene-1,2,3-tricarboxylate + H2O (R04425, EC 4.2.1.99). Catalysed by aconitate hydratase A / 2-methylisocitrate dehydratase: acnA.
Acetaldehyde <=> Acetate. Acetaldehyde + NAD+ + H2O <=> Acetate + NADH + H+ (R00710, EC 1.2.1.3). Catalysed by aldehyde dehydrogenase (NAD+): UBV09_06810, UBV09_18540, UBV09_21270.
Glycolate <=> Glyoxylate. Glycolate + Oxygen <=> Glyoxylate + Hydrogen peroxide (R00475, EC 1.1.3.15). Catalysed by glycolate dehydrogenase FAD-linked subunit: UBV09_12840.
Glycolate <=> Glyoxylate. Glycolate + Acceptor <=> Glyoxylate + Reduced acceptor (R00476, EC 1.1.99.14). Catalysed by glycolate dehydrogenase FAD-linked subunit: UBV09_12840.
Succinate + 2-Hydroxy-2,4-pentadienoate <=> 2-Hydroxy-6-oxonona-2,4-diene-1,9-dioate. 2-Hydroxy-2,4-pentadienoate + Succinate <=> 2-Hydroxy-6-oxonona-2,4-diene-1,9-dioate + H2O (R02603, EC 3.7.1.14). Catalysed by 2-hydroxy-6-oxonona-2,4-dienedioate hydrolase: UBV09_30320.
Fumarate + Acetoacetate <=> 4-Fumarylacetoacetate. Acetoacetate + Fumarate <=> 4-Fumarylacetoacetate + H2O (R01364, EC 3.7.1.2). Catalysed by fumarylacetoacetase: fahA (UBV09_19725).
(S)-Malate <=> Glyoxylate. (S)-Malate + CoA <=> Acetyl-CoA + H2O + Glyoxylate (R00472, EC 2.3.3.9). Catalysed by malate synthase: aceB (UBV09_27625).
Pyruvate <=> Phosphoenolpyruvate. ATP + Pyruvate <=> ADP + Phosphoenolpyruvate (R00200, EC 2.7.1.40). Catalysed by pyruvate kinase: pyk (UBV09_08400), pyk (UBV09_23625).
Phosphoenolpyruvate <=> Enolpyruvoyl-2-diphospho-5'-guanosine. Phosphoenolpyruvate + GTP <=> Enolpyruvoyl-2-diphospho-5'-guanosine + Diphosphate (R12646, EC 2.7.7.105). Catalysed by 2-phospho-L-lactate/phosphoenolpyruvate guanylyltransferase: cofC.
Enolpyruvoyl-2-diphospho-5'-guanosine + 7,8-Didemethyl-8-hydroxy-5-deazariboflavin <=> Dehydro coenzyme F420-0. Enolpyruvoyl-2-diphospho-5'-guanosine + 7,8-Didemethyl-8-hydroxy-5-deazariboflavin <=> GMP + Dehydro coenzyme F420-0 (R12648, EC 2.7.8.28). Catalysed by LPPG:FO 2-phospho-L-lactate transferase: cofD.
Dehydro coenzyme F420-0 <=> Coenzyme F420-0. Coenzyme F420-0 + FMN <=> Dehydro coenzyme F420-0 + Reduced FMN (R12720, EC 1.3.8.17). Catalysed by dehydro coenzyme F420 reductase / coenzyme F420-0:L-glutamate ligase / coenzyme F420-1:gamma-L-glutamate ligase: UBV09_13390.
Pyruvate <=> Acetyl-CoA. Pyruvate + CoA + NAD+ <=> Acetyl-CoA + CO2 + NADH + H+ (R00209, EC 1.2.1.104). Catalysed by pyruvate dehydrogenase E1 component: aceE (UBV09_09210), aceE (UBV09_10125); dihydrolipoyl dehydrogenase: lpdA (UBV09_09195); pyruvate dehydrogenase E2 component (dihydrolipoyllysine-residue acetyltransferase): sucB (UBV09_09200).
Pyruvate <=> Acetyl-CoA. Acetyl-CoA + Formate <=> CoA + Pyruvate (R00212, EC 2.3.1.54). Catalysed by formate C-acetyltransferase: pflB (UBV09_01665).
Pyruvate + Succinate semialdehyde <=> 2,4-Dihydroxyhept-2-enedioate. Succinate semialdehyde + Pyruvate <=> 2,4-Dihydroxyhept-2-enedioate (R01647, EC 4.1.2.52). Catalysed by 4-hydroxy-2-oxoheptanedioate aldolase: UBV09_30305.
Succinate semialdehyde <=> Succinate. Succinate semialdehyde + NAD+ + H2O <=> Succinate + NADH + H+ (R00713, EC 1.2.1.16). Catalysed by succinate-semialdehyde dehydrogenase / glutarate-semialdehyde dehydrogenase: UBV09_04335, UBV09_20620.
Succinate semialdehyde <=> Succinate. Succinate semialdehyde + NADP+ + H2O <=> Succinate + NADPH + H+ (R00714, EC 1.2.1.16, 1.2.1.79). Catalysed by succinate-semialdehyde dehydrogenase / glutarate-semialdehyde dehydrogenase: UBV09_04335, UBV09_20620.
